Cardiolipin Biosynthesis CL(16:0/16:1(9Z)/14:0/20:3(11Z,14Z,17Z)) (SMP0664150)

Organism: Rattus norvegicus
Category: Metabolite Pathway / Metabolic
Propagated by homology from SMP0223636

Summary
Cardiolipin (CL) is an important component of the inner mitochondrial membrane where it constitutes about 20% of the total lipid composition. It is essential for the optimal function of numerous enzymes that are involved in mitochondrial energy metabolism (Wikipedia). Cardiolipin biosynthesis occurs mainly in the mitochondria, but there also exists an alternative synthesis route for CDP-diacylglycerol that takes place in the endoplasmic reticulum. This second route may supplement this pathway. All membrane-localized enzymes are coloured dark green in the image. First, dihydroxyacetone phosphate (or glycerone phosphate) from glycolysis is used by the cytosolic enzyme glycerol-3-phosphate dehydrogenase [NAD(+)] to synthesize sn-glycerol 3-phosphate. Second, the mitochondrial outer membrane enzyme glycerol-3-phosphate acyltransferase esterifies an acyl-group to the sn-1 position of sn-glycerol 3-phosphate to form 1-acyl-sn-glycerol 3-phosphate (lysophosphatidic acid or LPA). Third, the enzyme 1-acyl-sn-glycerol-3-phosphate acyltransferase converts LPA into phosphatidic acid (PA or 1,2-diacyl-sn-glycerol 3-phosphate) by esterifying an acyl-group to the sn-2 position of the glycerol backbone. PA is then transferred to the inner mitochondrial membrane to continue cardiolipin synthesis. Fourth, magnesium-dependent phosphatidate cytidylyltransferase catalyzes the conversion of PA into CDP-diacylglycerol. Fifth, CDP-diacylglycerol--glycerol-3-phosphate 3-phosphatidyltransferase synthesizes phosphatidylglycerophosphate (PGP). Sixth, phosphatidylglycerophosphatase and protein-tyrosine phosphatase dephosphorylates PGP to form phosphatidylglycerol (PG). Last, cardiolipin synthase catalyzes the synthesis of cardiolipin by transferring a phosphatidyl group from a second CDP-diacylglycerol to PG. It requires a divalent metal cation cofactor.

References
PMID 15057822, PMID 22673903, PMID 15489334, PMID 15632090